Cardiolipin Biosynthesis CL(22:5(4Z,7Z,10Z,13Z,16Z)/16:1(9Z)/18:1(9Z)/20:3(11Z,14Z,17Z)) (SMP0316862)

Organism: Mus musculus
Category: Metabolite Pathway / Metabolic

Summary
Cardiolipin (CL) is an important component of the inner mitochondrial membrane where it constitutes about 20% of the total lipid composition. It is essential for the optimal function of numerous enzymes that are involved in mitochondrial energy metabolism (Wikipedia). Cardiolipin biosynthesis occurs mainly in the mitochondria, but there also exists an alternative synthesis route for CDP-diacylglycerol that takes place in the endoplasmic reticulum. This second route may supplement this pathway. All membrane-localized enzymes are coloured dark green in the image. First, dihydroxyacetone phosphate (or glycerone phosphate) from glycolysis is used by the cytosolic enzyme glycerol-3-phosphate dehydrogenase [NAD(+)] to synthesize sn-glycerol 3-phosphate. Second, the mitochondrial outer membrane enzyme glycerol-3-phosphate acyltransferase esterifies an acyl-group to the sn-1 position of sn-glycerol 3-phosphate to form 1-acyl-sn-glycerol 3-phosphate (lysophosphatidic acid or LPA). Third, the enzyme 1-acyl-sn-glycerol-3-phosphate acyltransferase converts LPA into phosphatidic acid (PA or 1,2-diacyl-sn-glycerol 3-phosphate) by esterifying an acyl-group to the sn-2 position of the glycerol backbone. PA is then transferred to the inner mitochondrial membrane to continue cardiolipin synthesis. Fourth, magnesium-dependent phosphatidate cytidylyltransferase catalyzes the conversion of PA into CDP-diacylglycerol. Fifth, CDP-diacylglycerol--glycerol-3-phosphate 3-phosphatidyltransferase synthesizes phosphatidylglycerophosphate (PGP). Sixth, phosphatidylglycerophosphatase and protein-tyrosine phosphatase dephosphorylates PGP to form phosphatidylglycerol (PG). Last, cardiolipin synthase catalyzes the synthesis of cardiolipin by transferring a phosphatidyl group from a second CDP-diacylglycerol to PG. It requires a divalent metal cation cofactor.

Reactions among these elements
1. Dihydroxyacetone phosphate + NADH => Glycerol 3-phosphate + NAD; enzyme: Glycerol-3-phosphate dehydrogenase [NAD(+)], cytoplasmic (Gpd1)
2. Osbondoyl-CoA + Glycerol 3-phosphate => Coenzyme A + LysoPA(22:5(4Z,7Z,10Z,13Z,16Z)/0:0); enzyme: Glycerol-3-phosphate acyltransferase (Gpam)
3. LysoPA(22:5(4Z,7Z,10Z,13Z,16Z)/0:0) + Palmitoleyl-CoA => PA(22:5(4Z,7Z,10Z,13Z,16Z)/16:1(9Z)) + Coenzyme A; enzyme: 1-Acyl-sn-glycerol-3-phosphate acyltransferase epsilon (Agpat5)
4. Cytidine triphosphate + PA(22:5(4Z,7Z,10Z,13Z,16Z)/16:1(9Z)) => Pyrophosphate + CDP-DG(22:5(4Z,7Z,10Z,13Z,16Z)/16:1(9Z)); enzyme: Phosphatidate cytidylyltransferase 2 (Cds2)
5. CDP-DG(22:5(4Z,7Z,10Z,13Z,16Z)/16:1(9Z)) + Glycerol 3-phosphate => PGP(22:5(4Z,7Z,10Z,13Z,16Z)/16:1(9Z)) + Cytidine monophosphate; enzyme: CDP-diacylglycerol--glycerol-3-phosphate 3-phosphatidyltransferase, mitochondrial (Pgs1)

Proteins
Glycerol-3-phosphate dehydrogenase [NAD(+)], cytoplasmic (Gpd1, P13707); Glycerol-3-phosphate dehydrogenase [NAD(+)], cytoplasmic (Gpd1, Q5DTS5); 1-Acyl-sn-glycerol-3-phosphate acyltransferase epsilon (Agpat5, Q9D1E8); 1-acyl-sn-glycerol-3-phosphate acyltransferase epsilon (Agpat5, Q8CGN6); Phosphatidate cytidylyltransferase 2 (Cds2, Q99L43); Phosphatidate cytidylyltransferase 2 (Cds2, Q6NSU1); CDP-diacylglycerol--glycerol-3-phosphate 3-phosphatidyltransferase, mitochondrial (Pgs1, Q8BHF7); CDP-diacylglycerol--glycerol-3-phosphate 3-phosphatidyltransferase, mitochondrial (Pgs1, Q8R4R7); Phosphatidylglycerophosphatase and protein-tyrosine phosphatase 1 (Ptpmt1, Q66GT5); Phosphatidylglycerophosphatase and protein-tyrosine phosphatase 1 (Ptpmt1, Q9D622); Glycerol-3-phosphate acyltransferase; Cardiolipin synthase

Genes in the diagram
Gpam, Crls1

Metabolites
CDP-DG(22:5(4Z,7Z,10Z,13Z,16Z)/16:1(9Z)); Coenzyme A; Cytidine monophosphate; Cytidine triphosphate; Dihydroxyacetone phosphate; Glycerol 3-phosphate; Hydrogen Ion; LysoPA(22:5(4Z,7Z,10Z,13Z,16Z)/0:0); NAD; NADH; Osbondoyl-CoA; PA(22:5(4Z,7Z,10Z,13Z,16Z)/16:1(9Z)); Palmitoleyl-CoA; PG(16:0/16:0); PGP(22:5(4Z,7Z,10Z,13Z,16Z)/16:1(9Z)); Phosphate; Pyrophosphate; Water

References
PMID 3027100, PMID 3755721, PMID 3015943, PMID 1721057, PMID 16682971, PMID 16141072